One subsystem of Path2Models BMID000000141362, a genome-scale metabolic model of Lactobacillus buchneri (strain NRRL B-30929): 13 reactions and 18 genes.
The model assigns no subsystems; reactions are grouped by the KEGG pathway of their KEGG reaction, so a group may be only a fragment of its pathway. Arrows are two-way because the pipeline did not curate directions.

reaction | equation | compartment | EC | gene rule | PMID
ATP:(R)-glycerate 3-phosphotransferase | H(+) + 3-phospho-D-glycerate + ADP <=> D-glycerate + ATP | intracellular | 2.7.1.31 | Lbuc_2364 or MetaCyc_GJNY_2445_MONOMER | -
UDPglucose:1,2-diacylglycerol 3-D-glucosyltransferase | H(+) + UDP + 3-D-Glucosyl-1,2-diacylglycerol <=> UDP-D-glucose(2-) + 1,2-diacyl-sn-glycerol | intracellular | 2.4.1.157 | Lbuc_1628 | -
ATP:1,2-diacylglycerol 3-phosphotransferase | H(+) + a 1,2-diacylglycerol-3-phosphate + ADP <=> ATP + 1,2-diacyl-sn-glycerol | intracellular | 2.7.1.107 | Lbuc_1016 or MetaCyc_GJNY_1064_MONOMER | -
1,2-diacyl-sn-glycerol 3-phosphate phosphohydrolase | 1,2-diacyl-sn-glycerol + phosphate <=> a 1,2-diacylglycerol-3-phosphate + H2O | intracellular | 3.1.3.4, 3.1.3.81 | Lbuc_1016 | -
acyl-CoA:1-acyl-sn-glycerol-3-phosphate 2-O-acyltransferase | a 1,2-diacylglycerol-3-phosphate + CoA <=> 1-acyl-sn-glycerol 3-phosphate + acyl-CoA | intracellular | 2.3.1.51 | Lbuc_0966 or MetaCyc_GJNY_2112_MONOMER | -
acyl-CoA:sn-glycerol-3-phosphate 1-O-acyltransferase | CoA + 1-acyl-sn-glycerol 3-phosphate <=> acyl-CoA + sn-glycerol 3-phosphate(2-) | intracellular | 2.3.1.15 | Lbuc_1109 or Lbuc_1125 or MetaCyc_GJNY_1158_MONOMER | -
ATP:glycerol 3-phosphotransferase | H(+) + sn-glycerol 3-phosphate(2-) + ADP <=> ATP + alditol | intracellular | 2.7.1.30 | Lbuc_0519 or Lbuc_1062 or MetaCyc_GJNY_522_MONOMER or MetaCyc_GJNY_1110_MONOMER | -
glycerol:NAD+ 2-oxidoreductase | H(+) + NADH(2-) + glycerone <=> NAD(+) + alditol | intracellular | 1.1.1.1, 1.1.1.14, 1.1.1.287, 1.1.1.6, 1.1.99.22 | Lbuc_2191 or MetaCyc_GJNY_2271_MONOMER | -
glycerol:NADP+ 2-oxidoreductase (glycerone-forming) | H(+) + glycerone + NADPH <=> NADP(+) + alditol | intracellular | 1.1.1.-, 1.1.1.156 | Lbuc_2191 | -
sn-glycerol-3-phosphate phosphohydrolase | H2O + sn-glycerol 3-phosphate(2-) <=> alditol + phosphate | intracellular | 3.1.3.21 | Lbuc_0519 or Lbuc_1062 | -
propane-1,3-diol:NAD+ 1-oxidoreductase | H(+) + NADH(2-) + 3-hydroxypropanal <=> propane-1,3-diol + NAD(+) | intracellular | 1.1.1.202 | MetaCyc_GJNY_659_MONOMER | -
Digalactosyl-diacylglycerol galactohydrolase | 3-[alpha-D-galactosyl-(1->6)-beta-D-galactosyl]-1,2-diacyl-sn-glycerol + H2O <=> D-galactopyranose + 1,2-diacyl-3-beta-D-galactosyl-sn-glycerol | intracellular | 3.2.1.22 | Lbuc_0249 | -
ATP:glycerone phosphotransferase | H(+) + ADP + glycerone phosphate <=> ATP + glycerone | intracellular | 2.7.1.29 | - | -

Genes: Lbuc_2364, MetaCyc_GJNY_2445_MONOMER, Lbuc_1628, Lbuc_0966, MetaCyc_GJNY_2112_MONOMER, Lbuc_1109, Lbuc_1125, MetaCyc_GJNY_1158_MONOMER, Lbuc_0519, Lbuc_1062, MetaCyc_GJNY_522_MONOMER, MetaCyc_GJNY_1110_MONOMER, Lbuc_2191, MetaCyc_GJNY_2271_MONOMER, Lbuc_0249, Lbuc_1016, MetaCyc_GJNY_1064_MONOMER, MetaCyc_GJNY_659_MONOMER

Subsystem: Glycerolipid metabolism